Sulfur cycle - Galeopterus variegatus (Sunda flying lemur)
KEGG pathway gvr01320
Organism: Galeopterus variegatus (Sunda flying lemur) (Eukaryotes > Animals > Mammals > Dermoptera)
Genes are placed on KEGG's reference pathway by orthology. The organism may not use every step.
Class: Pathway map

[Reactions]
- Sulfate => Adenylyl sulfate. ATP + Sulfate <=> Diphosphate + Adenylyl sulfate (R00529, EC 2.7.7.4). Catalysed by 3'-phosphoadenosine 5'-phosphosulfate synthase: PAPSS2 (103592922), PAPSS1 (103593607).
- Adenylyl sulfate => 3'-Phosphoadenylyl sulfate. ATP + Adenylyl sulfate <=> ADP + 3'-Phosphoadenylyl sulfate (R00509, EC 2.7.1.25). Catalysed by 3'-phosphoadenosine 5'-phosphosulfate synthase: PAPSS2, PAPSS1.
